EICOSANOID METABOLISM in an organism or community that the file does not name
Subsystem of Reduced_model_CF_ZeLa_P4_Bio146 (LewisLabUCSD/iCHO3K), a genome-scale metabolic model of an organism or community that the file does not name. It holds 31 reactions and 35 genes.

reaction | equation | compartment | EC | gene rule | PMID
ALOX52: Arachidonate 5-lipoxygenase | 5-hydroperoxy-6-trans-8,11,14-cis-eicosatetraenoate -> h2o + leukotriene a4 cytosol | cytosol | 1.13.11.34 | Alox5 | -
LTA4H: Leukotriene A-4 hydrolase | h2o + leukotriene a4 cytosol -> 5,12-dihydroxy-6,8,10,14-eicosatetraenoic acid | cytosol | 3.3.2.6 | Lta4h | -
HMR_1126: GapFill-R03866 | H+ + o2 + NADPH + 5,12-dihydroxy-6,8,10,14-eicosatetraenoic acid <-> h2o + NADP+ + w-hydroxyl leukotriene b4 | cytosol | - | LOC100755384 or LOC100761725 or LOC100773031 or LOC100773326 or LOC100774306 or LOC100774594 | -
HMR_1129: Alcohol Dehydrogenase | NAD+ + w-hydroxyl leukotriene b4 <-> H+ + NADH + 20-oxo-leukotriene b4 | cytosol | - | Adhfe1 or LOC100767061 or Adh7 or Adh5 or LOC100767633 | -
RE3012C: RE3012 | h2o + NAD+ + 20-oxo-leukotriene b4 <-> 2 H+ + NADH + w-carboxy leukotriene b4 | cytosol | - | Aldh9a1 or LOC100757371 | -
RE3597C: RE3597 | H+ + NADPH + w-carboxy leukotriene b4 <-> NADP+ + 20-cooh-10,11-dihydro-ltb4 | cytosol | - | - | -
RE3437C: RE3437 | 10,11-dihydro-20-trihydroxy-leukotriene b4 <-> H+ + h2o + 20-cooh-10,11-dihydro-ltb4 | cytosol | - | - | -
RE3010C: RE3010 | NAD+ + 5,12-dihydroxy-6,8,10,14-eicosatetraenoic acid <-> H+ + NADH + 12-oxo-leukotriene b4 | cytosol | - | Chcr2 or LOC100752270 or Chcr1 or Cbr3 | -
RE3430C: RE3430 | H+ + NADPH + 12-oxo-leukotriene b4 <-> NADP+ + 10,11-dihydro-12-oxo-ltb4 | cytosol | - | - | -
RE3432C: RE3432 | H+ + NADPH + 10,11-dihydro-12-oxo-ltb4 <-> NADP+ + 10,11-dihydro-leukotriene b4 | cytosol | - | Chcr2 or LOC100752270 or Chcr1 or Cbr3 | -
RE3431C: RE3431 | 10,11-dihydro-leukotriene b4 <-> 10,11-dihydro-12-epi-leukotriene b4 | cytosol | - | - | -
RE3434C: RE3434 | H+ + o2 + NADPH + 10,11-dihydro-12-epi-leukotriene b4 -> h2o + NADP+ + 20-oh-10,11-dihydro-leukotriene b4 | cytosol | - | - | -
RE3436C: RE3436 | H+ + o2 + NADPH + 20-oh-10,11-dihydro-leukotriene b4 -> h2o + NADP+ + 10,11-dihydro-20-dihydroxy-ltb4 | cytosol | - | - | -
RE3435C: RE3435 | H+ + o2 + NADPH + 10,11-dihydro-20-dihydroxy-ltb4 -> h2o + NADP+ + 10,11-dihydro-20-trihydroxy-leukotriene b4 | cytosol | - | - | -
HMR_1280: Carbonyl Reductase (NADPH) | NADP+ + 10,11-dihydro-12-epi-leukotriene b4 <-> H+ + NADPH + 10,11-dihydro-12-oxo-ltb4 | cytosol | - | LOC100771290 or Cbr3 | -
LTB4DH: NADP-Dependent Leukotriene B4 12-Hydroxydehydrogenase | NADP+ + 5,12-dihydroxy-6,8,10,14-eicosatetraenoic acid -> H+ + NADPH + 12-oxo-leukotriene b4 | cytosol | - | Ptgr1 | -
PGS: Prostaglandin G/H synthase | H+ + 2 o2 + NADPH + arachidonic acid -> h2o + NADP+ + prostaglandin h2 | cytosol | - | Ptgs2 or Ptgs1 | -
PGESc: Prostaglandin-E Synthase | prostaglandin h2 -> prostaglandin e2 | cytosol | 5.3.99.3 | Ptges3 | -
CBR2: Carbonyl reductase [NADPH] 1 | H+ + NADPH + prostaglandin e2 -> NADP+ + prostaglandin f2alpha | cytosol | 1.1.1.189 | Chcr2 or LOC100752270 or Chcr1 or LOC100753466 | -
HMR_1325: HMR 1325 | NAD+ + prostaglandin f2alpha -> H+ + NADH + prostaglandin h2 | cytosol | - | - | -
PROSTGA2S: Prostaglandin A2 synthase | h2o + prostaglandin a2 <-> prostaglandin e2 | cytosol | - | Rpp14 or Scarf2 | -
RE3010M: RE3010 | NAD+ + leukotriene b4(1-) <-> H+ + NADH + 12-oxo-leukotriene b4 | mitochondrion | - | LOC100771290 | -
RE3432M: RE3432 | H+ + NADPH + 10,11-dihydro-12-oxo-ltb4 <-> NADP+ + 10,11-dihydro-12-epi-leukotriene b4 | mitochondrion | - | LOC100771290 | -
RE3446M: RE3446 | CoA + atp c10h12n5o13p3 + 10,11-dihydro-12-epi-leukotriene b4 <-> amp c10h12n5o7p + diphosphate + 10,11-dihydro-ltb4-coa | mitochondrion | - | Acsl6 or Acsl5 or Acsl3 or Acsl1 or Acsl4 | -
HMR_1264: Long-Chain-Fatty-Acid Coenzyme A Ligase | CoA + atp c10h12n5o13p3 + 10,11-dihydro-leukotriene b4 <-> amp c10h12n5o7p + diphosphate + 10,11-dihydro-ltb4-coa | mitochondrion | - | Acsl4 or Acsbg1 or Acsl3 or Acsbg2 or Slc27a2 or Acsl1 or Acsl6 or Acsl5 | -
RE3432X: RE3432 | H+ + NADPH + 10,11-dihydro-12-oxo-ltb4 <-> NADP+ + 10,11-dihydro-12-epi-leukotriene b4 | peroxisome | - | LOC100771290 | -
RE3446X: RE3446 | CoA + atp c10h12n5o13p3 + 10,11-dihydro-12-epi-leukotriene b4 <-> diphosphate + amp c10h12n5o7p + 10,11-dihydro-ltb4-coa | peroxisome | - | Acsl6 or Acsl3 or Acsl1 or Acsl4 or Slc27a2 or Acsl5 | -
HMR_1266: Long-Chain-Fatty-Acid Coenzyme A Ligase | CoA + atp c10h12n5o13p3 + 10,11-dihydro-leukotriene b4 <-> diphosphate + amp c10h12n5o7p + 10,11-dihydro-ltb4-coa | peroxisome | - | Acsl4 or Acsbg1 or Acsl3 or Acsbg2 or Slc27a2 or Acsl1 or Acsl6 or Acsl5 | -
HMR_1102: Carbonyl Reductase (NADPH) | NADP+ + leukotriene b4(1-) -> H+ + NADPH + 12-oxo-leukotriene b4 | mitochondrion | - | Cbr3 | -
HMR_1232: Carbonyl Reductase (NADPH) | H+ + NADPH + 10,11-dihydro-12-oxo-ltb4 -> NADP+ + 10,11-dihydro-leukotriene b4 | mitochondrion | - | Cbr3 | -
HMR_1233: Carbonyl Reductase (NADPH) | H+ + NADPH + 10,11-dihydro-12-oxo-ltb4 -> NADP+ + 10,11-dihydro-leukotriene b4 | peroxisome | - | Cbr3 | -

Genes: Alox5, Chcr2, LOC100752270, Chcr1, LOC100753466, LOC100755384, LOC100761725, LOC100773031, LOC100773326, LOC100774306, LOC100774594, Lta4h, Ptges3, Ptgs2, Ptgs1, Cbr3, LOC100771290, Aldh9a1, LOC100757371, Acsl6, Acsl5, Acsl3, Acsl1, Acsl4, Slc27a2, Adhfe1, LOC100767061, Adh7, Adh5, LOC100767633, Acsbg1, Acsbg2, Ptgr1, Rpp14, Scarf2